One subsystem of Model Exported from COBRA Toolbox (emilpaulitz/PCM), a genome-scale metabolic model of an organism or community that the file does not name: 5926 reactions and 125 genes (part 10 of 225).

541. ATPase, EC 3.6.3.14
   Adenosine 5-diphosphate [chloroplast] + Orthophosphate [chloroplast] + 4 H+, proton [thylakoidLumen] + 0.032 prot_G01612 [chloroplast] + 0.0328775 prot_G01680 [chloroplast] + 0.00481268 prot_G01750 [chloroplast] + 0.0162728 prot_G01787 [chloroplast] + 0.0149979 prot_P56759 [chloroplast] + 0.00568091 prot_P56760 [chloroplast] -> H2O, water [chloroplast] + Adenosine 5-triphosphate [chloroplast] + 3 H+, proton [chloroplast]
   Genes: ATTanz_1_CG10120 and ATTanz_1_CG10130 and ATTanz_1_CG10870 and ATTanz_1_CG10960 and AtCg00130 and AtCg00140
   Rhea 13065, 13066; KEGG R00086; MetaNetX MNXR153054

542. ATPase (reversible), EC 3.6.3.14
   H2O, water [chloroplast] + Adenosine 5-triphosphate [chloroplast] + 3 H+, proton [chloroplast] + 0.032 prot_G01612 [chloroplast] + 0.0328775 prot_G01680 [chloroplast] + 0.00481268 prot_G01750 [chloroplast] + 0.0162728 prot_G01787 [chloroplast] + 0.0149979 prot_P56759 [chloroplast] + 0.00568091 prot_P56760 [chloroplast] -> Adenosine 5-diphosphate [chloroplast] + Orthophosphate [chloroplast] + 4 H+, proton [thylakoidLumen]
   Genes: ATTanz_1_CG10120 and ATTanz_1_CG10130 and ATTanz_1_CG10870 and ATTanz_1_CG10960 and AtCg00130 and AtCg00140
   Rhea 13065, 13066; KEGG R00086; MetaNetX MNXR153054

543. ATPase, EC 3.6.3.14
   Adenosine 5-diphosphate [chloroplast] + Orthophosphate [chloroplast] + 4 H+, proton [thylakoidLumen] + 0.00481268 prot_G01660 [chloroplast] + 0.0328775 prot_G01680 [chloroplast] + 0.032 prot_G01770 [chloroplast] + 0.0162728 prot_G01787 [chloroplast] + 0.0149979 prot_P56759 [chloroplast] + 0.00568091 prot_P56760 [chloroplast] -> H2O, water [chloroplast] + Adenosine 5-triphosphate [chloroplast] + 3 H+, proton [chloroplast]
   Genes: ATTanz_1_CG10120 and ATTanz_1_CG10130 and ATTanz_1_CG10860 and ATTanz_1_CG10970 and AtCg00130 and AtCg00140
   Rhea 13065, 13066; KEGG R00086; MetaNetX MNXR153054

544. ATPase (reversible), EC 3.6.3.14
   H2O, water [chloroplast] + Adenosine 5-triphosphate [chloroplast] + 3 H+, proton [chloroplast] + 0.00481268 prot_G01660 [chloroplast] + 0.0328775 prot_G01680 [chloroplast] + 0.032 prot_G01770 [chloroplast] + 0.0162728 prot_G01787 [chloroplast] + 0.0149979 prot_P56759 [chloroplast] + 0.00568091 prot_P56760 [chloroplast] -> Adenosine 5-diphosphate [chloroplast] + Orthophosphate [chloroplast] + 4 H+, proton [thylakoidLumen]
   Genes: ATTanz_1_CG10120 and ATTanz_1_CG10130 and ATTanz_1_CG10860 and ATTanz_1_CG10970 and AtCg00130 and AtCg00140
   Rhea 13065, 13066; KEGG R00086; MetaNetX MNXR153054

545. ATPase, EC 3.6.3.14
   Adenosine 5-diphosphate [chloroplast] + Orthophosphate [chloroplast] + 4 H+, proton [thylakoidLumen] + 0.0328775 prot_G01661 [chloroplast] + 0.00481268 prot_G01687 [chloroplast] + 0.032 prot_G01773 [chloroplast] + 0.0162728 prot_G01781 [chloroplast] + 0.0149979 prot_P56759 [chloroplast] + 0.00568091 prot_P56760 [chloroplast] -> H2O, water [chloroplast] + Adenosine 5-triphosphate [chloroplast] + 3 H+, proton [chloroplast]
   Genes: ATTanz_1_CG10310 and ATTanz_1_CG10320 and ATTanz_1_CG10670 and ATTanz_1_CG10770 and AtCg00130 and AtCg00140
   Rhea 13065, 13066; KEGG R00086; MetaNetX MNXR153054

546. ATPase (reversible), EC 3.6.3.14
   H2O, water [chloroplast] + Adenosine 5-triphosphate [chloroplast] + 3 H+, proton [chloroplast] + 0.0328775 prot_G01661 [chloroplast] + 0.00481268 prot_G01687 [chloroplast] + 0.032 prot_G01773 [chloroplast] + 0.0162728 prot_G01781 [chloroplast] + 0.0149979 prot_P56759 [chloroplast] + 0.00568091 prot_P56760 [chloroplast] -> Adenosine 5-diphosphate [chloroplast] + Orthophosphate [chloroplast] + 4 H+, proton [thylakoidLumen]
   Genes: ATTanz_1_CG10310 and ATTanz_1_CG10320 and ATTanz_1_CG10670 and ATTanz_1_CG10770 and AtCg00130 and AtCg00140
   Rhea 13065, 13066; KEGG R00086; MetaNetX MNXR153054

547. ATPase, EC 3.6.3.14
   Adenosine 5-diphosphate [chloroplast] + Orthophosphate [chloroplast] + 4 H+, proton [thylakoidLumen] + 0.032 prot_G01637 [chloroplast] + 0.0328775 prot_G01661 [chloroplast] + 0.00481268 prot_G01758 [chloroplast] + 0.0162728 prot_G01781 [chloroplast] + 0.0149979 prot_P56759 [chloroplast] + 0.00568091 prot_P56760 [chloroplast] -> H2O, water [chloroplast] + Adenosine 5-triphosphate [chloroplast] + 3 H+, proton [chloroplast]
   Genes: ATTanz_1_CG10310 and ATTanz_1_CG10320 and ATTanz_1_CG10660 and ATTanz_1_CG10780 and AtCg00130 and AtCg00140
   Rhea 13065, 13066; KEGG R00086; MetaNetX MNXR153054

548. ATPase (reversible), EC 3.6.3.14
   H2O, water [chloroplast] + Adenosine 5-triphosphate [chloroplast] + 3 H+, proton [chloroplast] + 0.032 prot_G01637 [chloroplast] + 0.0328775 prot_G01661 [chloroplast] + 0.00481268 prot_G01758 [chloroplast] + 0.0162728 prot_G01781 [chloroplast] + 0.0149979 prot_P56759 [chloroplast] + 0.00568091 prot_P56760 [chloroplast] -> Adenosine 5-diphosphate [chloroplast] + Orthophosphate [chloroplast] + 4 H+, proton [thylakoidLumen]
   Genes: ATTanz_1_CG10310 and ATTanz_1_CG10320 and ATTanz_1_CG10660 and ATTanz_1_CG10780 and AtCg00130 and AtCg00140
   Rhea 13065, 13066; KEGG R00086; MetaNetX MNXR153054

549. ATPase, EC 3.6.3.14
   Adenosine 5-diphosphate [chloroplast] + Orthophosphate [chloroplast] + 4 H+, proton [thylakoidLumen] + 0.032 prot_G01637 [chloroplast] + 0.0328775 prot_G01661 [chloroplast] + 0.00481268 prot_G01687 [chloroplast] + 0.0162728 prot_G01766 [chloroplast] + 0.0149979 prot_P56759 [chloroplast] + 0.00568091 prot_P56760 [chloroplast] -> H2O, water [chloroplast] + Adenosine 5-triphosphate [chloroplast] + 3 H+, proton [chloroplast]
   Genes: ATTanz_1_CG10210 and ATTanz_1_CG10310 and ATTanz_1_CG10770 and ATTanz_1_CG10780 and AtCg00130 and AtCg00140
   Rhea 13065, 13066; KEGG R00086; MetaNetX MNXR153054

550. ATPase (reversible), EC 3.6.3.14
   H2O, water [chloroplast] + Adenosine 5-triphosphate [chloroplast] + 3 H+, proton [chloroplast] + 0.032 prot_G01637 [chloroplast] + 0.0328775 prot_G01661 [chloroplast] + 0.00481268 prot_G01687 [chloroplast] + 0.0162728 prot_G01766 [chloroplast] + 0.0149979 prot_P56759 [chloroplast] + 0.00568091 prot_P56760 [chloroplast] -> Adenosine 5-diphosphate [chloroplast] + Orthophosphate [chloroplast] + 4 H+, proton [thylakoidLumen]
   Genes: ATTanz_1_CG10210 and ATTanz_1_CG10310 and ATTanz_1_CG10770 and ATTanz_1_CG10780 and AtCg00130 and AtCg00140
   Rhea 13065, 13066; KEGG R00086; MetaNetX MNXR153054

551. ATPase, EC 3.6.3.14
   Adenosine 5-diphosphate [chloroplast] + Orthophosphate [chloroplast] + 4 H+, proton [thylakoidLumen] + 0.032 prot_G01637 [chloroplast] + 0.0328775 prot_G01681 [chloroplast] + 0.00481268 prot_G01687 [chloroplast] + 0.0162728 prot_G01781 [chloroplast] + 0.0149979 prot_P56759 [chloroplast] + 0.00568091 prot_P56760 [chloroplast] -> H2O, water [chloroplast] + Adenosine 5-triphosphate [chloroplast] + 3 H+, proton [chloroplast]
   Genes: ATTanz_1_CG10200 and ATTanz_1_CG10320 and ATTanz_1_CG10770 and ATTanz_1_CG10780 and AtCg00130 and AtCg00140
   Rhea 13065, 13066; KEGG R00086; MetaNetX MNXR153054

552. ATPase (reversible), EC 3.6.3.14
   H2O, water [chloroplast] + Adenosine 5-triphosphate [chloroplast] + 3 H+, proton [chloroplast] + 0.032 prot_G01637 [chloroplast] + 0.0328775 prot_G01681 [chloroplast] + 0.00481268 prot_G01687 [chloroplast] + 0.0162728 prot_G01781 [chloroplast] + 0.0149979 prot_P56759 [chloroplast] + 0.00568091 prot_P56760 [chloroplast] -> Adenosine 5-diphosphate [chloroplast] + Orthophosphate [chloroplast] + 4 H+, proton [thylakoidLumen]
   Genes: ATTanz_1_CG10200 and ATTanz_1_CG10320 and ATTanz_1_CG10770 and ATTanz_1_CG10780 and AtCg00130 and AtCg00140
   Rhea 13065, 13066; KEGG R00086; MetaNetX MNXR153054

553. ATPase, EC 3.6.3.14
   Adenosine 5-diphosphate [chloroplast] + Orthophosphate [chloroplast] + 4 H+, proton [thylakoidLumen] + 0.0328775 prot_G01661 [chloroplast] + 0.00481268 prot_G01750 [chloroplast] + 0.032 prot_G01773 [chloroplast] + 0.0162728 prot_G01787 [chloroplast] + 0.0149979 prot_P56759 [chloroplast] + 0.00568091 prot_P56760 [chloroplast] -> H2O, water [chloroplast] + Adenosine 5-triphosphate [chloroplast] + 3 H+, proton [chloroplast]
   Genes: ATTanz_1_CG10130 and ATTanz_1_CG10310 and ATTanz_1_CG10670 and ATTanz_1_CG10960 and AtCg00130 and AtCg00140
   Rhea 13065, 13066; KEGG R00086; MetaNetX MNXR153054

554. ATPase (reversible), EC 3.6.3.14
   H2O, water [chloroplast] + Adenosine 5-triphosphate [chloroplast] + 3 H+, proton [chloroplast] + 0.0328775 prot_G01661 [chloroplast] + 0.00481268 prot_G01750 [chloroplast] + 0.032 prot_G01773 [chloroplast] + 0.0162728 prot_G01787 [chloroplast] + 0.0149979 prot_P56759 [chloroplast] + 0.00568091 prot_P56760 [chloroplast] -> Adenosine 5-diphosphate [chloroplast] + Orthophosphate [chloroplast] + 4 H+, proton [thylakoidLumen]
   Genes: ATTanz_1_CG10130 and ATTanz_1_CG10310 and ATTanz_1_CG10670 and ATTanz_1_CG10960 and AtCg00130 and AtCg00140
   Rhea 13065, 13066; KEGG R00086; MetaNetX MNXR153054

555. ATPase, EC 3.6.3.14
   Adenosine 5-diphosphate [chloroplast] + Orthophosphate [chloroplast] + 4 H+, proton [thylakoidLumen] + 0.0328775 prot_G01661 [chloroplast] + 0.00481268 prot_G01758 [chloroplast] + 0.032 prot_G01770 [chloroplast] + 0.0162728 prot_G01787 [chloroplast] + 0.0149979 prot_P56759 [chloroplast] + 0.00568091 prot_P56760 [chloroplast] -> H2O, water [chloroplast] + Adenosine 5-triphosphate [chloroplast] + 3 H+, proton [chloroplast]
   Genes: ATTanz_1_CG10130 and ATTanz_1_CG10310 and ATTanz_1_CG10660 and ATTanz_1_CG10970 and AtCg00130 and AtCg00140
   Rhea 13065, 13066; KEGG R00086; MetaNetX MNXR153054

556. ATPase (reversible), EC 3.6.3.14
   H2O, water [chloroplast] + Adenosine 5-triphosphate [chloroplast] + 3 H+, proton [chloroplast] + 0.0328775 prot_G01661 [chloroplast] + 0.00481268 prot_G01758 [chloroplast] + 0.032 prot_G01770 [chloroplast] + 0.0162728 prot_G01787 [chloroplast] + 0.0149979 prot_P56759 [chloroplast] + 0.00568091 prot_P56760 [chloroplast] -> Adenosine 5-diphosphate [chloroplast] + Orthophosphate [chloroplast] + 4 H+, proton [thylakoidLumen]
   Genes: ATTanz_1_CG10130 and ATTanz_1_CG10310 and ATTanz_1_CG10660 and ATTanz_1_CG10970 and AtCg00130 and AtCg00140
   Rhea 13065, 13066; KEGG R00086; MetaNetX MNXR153054

557. ATPase, EC 3.6.3.14
   Adenosine 5-diphosphate [chloroplast] + Orthophosphate [chloroplast] + 4 H+, proton [thylakoidLumen] + 0.0162728 prot_G01615 [chloroplast] + 0.0328775 prot_G01633 [chloroplast] + 0.00481268 prot_G01758 [chloroplast] + 0.032 prot_G01770 [chloroplast] + 0.0149979 prot_P56759 [chloroplast] + 0.00568091 prot_P56760 [chloroplast] -> H2O, water [chloroplast] + Adenosine 5-triphosphate [chloroplast] + 3 H+, proton [chloroplast]
   Genes: ATTanz_1_CG10450 and ATTanz_1_CG10460 and ATTanz_1_CG10660 and ATTanz_1_CG10970 and AtCg00130 and AtCg00140
   Rhea 13065, 13066; KEGG R00086; MetaNetX MNXR153054

558. ATPase (reversible), EC 3.6.3.14
   H2O, water [chloroplast] + Adenosine 5-triphosphate [chloroplast] + 3 H+, proton [chloroplast] + 0.0162728 prot_G01615 [chloroplast] + 0.0328775 prot_G01633 [chloroplast] + 0.00481268 prot_G01758 [chloroplast] + 0.032 prot_G01770 [chloroplast] + 0.0149979 prot_P56759 [chloroplast] + 0.00568091 prot_P56760 [chloroplast] -> Adenosine 5-diphosphate [chloroplast] + Orthophosphate [chloroplast] + 4 H+, proton [thylakoidLumen]
   Genes: ATTanz_1_CG10450 and ATTanz_1_CG10460 and ATTanz_1_CG10660 and ATTanz_1_CG10970 and AtCg00130 and AtCg00140
   Rhea 13065, 13066; KEGG R00086; MetaNetX MNXR153054

559. ATPase, EC 3.6.3.14
   Adenosine 5-diphosphate [chloroplast] + Orthophosphate [chloroplast] + 4 H+, proton [thylakoidLumen] + 0.032 prot_G01637 [chloroplast] + 0.0328775 prot_G01681 [chloroplast] + 0.00481268 prot_G01750 [chloroplast] + 0.0162728 prot_G01787 [chloroplast] + 0.0149979 prot_P56759 [chloroplast] + 0.00568091 prot_P56760 [chloroplast] -> H2O, water [chloroplast] + Adenosine 5-triphosphate [chloroplast] + 3 H+, proton [chloroplast]
   Genes: ATTanz_1_CG10130 and ATTanz_1_CG10200 and ATTanz_1_CG10780 and ATTanz_1_CG10960 and AtCg00130 and AtCg00140
   Rhea 13065, 13066; KEGG R00086; MetaNetX MNXR153054

560. ATPase (reversible), EC 3.6.3.14
   H2O, water [chloroplast] + Adenosine 5-triphosphate [chloroplast] + 3 H+, proton [chloroplast] + 0.032 prot_G01637 [chloroplast] + 0.0328775 prot_G01681 [chloroplast] + 0.00481268 prot_G01750 [chloroplast] + 0.0162728 prot_G01787 [chloroplast] + 0.0149979 prot_P56759 [chloroplast] + 0.00568091 prot_P56760 [chloroplast] -> Adenosine 5-diphosphate [chloroplast] + Orthophosphate [chloroplast] + 4 H+, proton [thylakoidLumen]
   Genes: ATTanz_1_CG10130 and ATTanz_1_CG10200 and ATTanz_1_CG10780 and ATTanz_1_CG10960 and AtCg00130 and AtCg00140
   Rhea 13065, 13066; KEGG R00086; MetaNetX MNXR153054

561. ATPase, EC 3.6.3.14
   Adenosine 5-diphosphate [chloroplast] + Orthophosphate [chloroplast] + 4 H+, proton [thylakoidLumen] + 0.0328775 prot_G01681 [chloroplast] + 0.00481268 prot_G01687 [chloroplast] + 0.032 prot_G01770 [chloroplast] + 0.0162728 prot_G01787 [chloroplast] + 0.0149979 prot_P56759 [chloroplast] + 0.00568091 prot_P56760 [chloroplast] -> H2O, water [chloroplast] + Adenosine 5-triphosphate [chloroplast] + 3 H+, proton [chloroplast]
   Genes: ATTanz_1_CG10130 and ATTanz_1_CG10200 and ATTanz_1_CG10770 and ATTanz_1_CG10970 and AtCg00130 and AtCg00140
   Rhea 13065, 13066; KEGG R00086; MetaNetX MNXR153054

562. ATPase (reversible), EC 3.6.3.14
   H2O, water [chloroplast] + Adenosine 5-triphosphate [chloroplast] + 3 H+, proton [chloroplast] + 0.0328775 prot_G01681 [chloroplast] + 0.00481268 prot_G01687 [chloroplast] + 0.032 prot_G01770 [chloroplast] + 0.0162728 prot_G01787 [chloroplast] + 0.0149979 prot_P56759 [chloroplast] + 0.00568091 prot_P56760 [chloroplast] -> Adenosine 5-diphosphate [chloroplast] + Orthophosphate [chloroplast] + 4 H+, proton [thylakoidLumen]
   Genes: ATTanz_1_CG10130 and ATTanz_1_CG10200 and ATTanz_1_CG10770 and ATTanz_1_CG10970 and AtCg00130 and AtCg00140
   Rhea 13065, 13066; KEGG R00086; MetaNetX MNXR153054

563. ATPase, EC 3.6.3.14
   Adenosine 5-diphosphate [chloroplast] + Orthophosphate [chloroplast] + 4 H+, proton [thylakoidLumen] + 0.0328775 prot_G01680 [chloroplast] + 0.00481268 prot_G01750 [chloroplast] + 0.032 prot_G01773 [chloroplast] + 0.0162728 prot_G01781 [chloroplast] + 0.0149979 prot_P56759 [chloroplast] + 0.00568091 prot_P56760 [chloroplast] -> H2O, water [chloroplast] + Adenosine 5-triphosphate [chloroplast] + 3 H+, proton [chloroplast]
   Genes: ATTanz_1_CG10120 and ATTanz_1_CG10320 and ATTanz_1_CG10670 and ATTanz_1_CG10960 and AtCg00130 and AtCg00140
   Rhea 13065, 13066; KEGG R00086; MetaNetX MNXR153054

564. ATPase (reversible), EC 3.6.3.14
   H2O, water [chloroplast] + Adenosine 5-triphosphate [chloroplast] + 3 H+, proton [chloroplast] + 0.0328775 prot_G01680 [chloroplast] + 0.00481268 prot_G01750 [chloroplast] + 0.032 prot_G01773 [chloroplast] + 0.0162728 prot_G01781 [chloroplast] + 0.0149979 prot_P56759 [chloroplast] + 0.00568091 prot_P56760 [chloroplast] -> Adenosine 5-diphosphate [chloroplast] + Orthophosphate [chloroplast] + 4 H+, proton [thylakoidLumen]
   Genes: ATTanz_1_CG10120 and ATTanz_1_CG10320 and ATTanz_1_CG10670 and ATTanz_1_CG10960 and AtCg00130 and AtCg00140
   Rhea 13065, 13066; KEGG R00086; MetaNetX MNXR153054

565. ATPase, EC 3.6.3.14
   Adenosine 5-diphosphate [chloroplast] + Orthophosphate [chloroplast] + 4 H+, proton [thylakoidLumen] + 0.0328775 prot_G01680 [chloroplast] + 0.00481268 prot_G01758 [chloroplast] + 0.032 prot_G01770 [chloroplast] + 0.0162728 prot_G01781 [chloroplast] + 0.0149979 prot_P56759 [chloroplast] + 0.00568091 prot_P56760 [chloroplast] -> H2O, water [chloroplast] + Adenosine 5-triphosphate [chloroplast] + 3 H+, proton [chloroplast]
   Genes: ATTanz_1_CG10120 and ATTanz_1_CG10320 and ATTanz_1_CG10660 and ATTanz_1_CG10970 and AtCg00130 and AtCg00140
   Rhea 13065, 13066; KEGG R00086; MetaNetX MNXR153054

566. ATPase (reversible), EC 3.6.3.14
   H2O, water [chloroplast] + Adenosine 5-triphosphate [chloroplast] + 3 H+, proton [chloroplast] + 0.0328775 prot_G01680 [chloroplast] + 0.00481268 prot_G01758 [chloroplast] + 0.032 prot_G01770 [chloroplast] + 0.0162728 prot_G01781 [chloroplast] + 0.0149979 prot_P56759 [chloroplast] + 0.00568091 prot_P56760 [chloroplast] -> Adenosine 5-diphosphate [chloroplast] + Orthophosphate [chloroplast] + 4 H+, proton [thylakoidLumen]
   Genes: ATTanz_1_CG10120 and ATTanz_1_CG10320 and ATTanz_1_CG10660 and ATTanz_1_CG10970 and AtCg00130 and AtCg00140
   Rhea 13065, 13066; KEGG R00086; MetaNetX MNXR153054

567. ATPase, EC 3.6.3.14
   Adenosine 5-diphosphate [chloroplast] + Orthophosphate [chloroplast] + 4 H+, proton [thylakoidLumen] + 0.032 prot_G01637 [chloroplast] + 0.0328775 prot_G01680 [chloroplast] + 0.00481268 prot_G01750 [chloroplast] + 0.0162728 prot_G01766 [chloroplast] + 0.0149979 prot_P56759 [chloroplast] + 0.00568091 prot_P56760 [chloroplast] -> H2O, water [chloroplast] + Adenosine 5-triphosphate [chloroplast] + 3 H+, proton [chloroplast]
   Genes: ATTanz_1_CG10120 and ATTanz_1_CG10210 and ATTanz_1_CG10780 and ATTanz_1_CG10960 and AtCg00130 and AtCg00140
   Rhea 13065, 13066; KEGG R00086; MetaNetX MNXR153054

568. ATPase (reversible), EC 3.6.3.14
   H2O, water [chloroplast] + Adenosine 5-triphosphate [chloroplast] + 3 H+, proton [chloroplast] + 0.032 prot_G01637 [chloroplast] + 0.0328775 prot_G01680 [chloroplast] + 0.00481268 prot_G01750 [chloroplast] + 0.0162728 prot_G01766 [chloroplast] + 0.0149979 prot_P56759 [chloroplast] + 0.00568091 prot_P56760 [chloroplast] -> Adenosine 5-diphosphate [chloroplast] + Orthophosphate [chloroplast] + 4 H+, proton [thylakoidLumen]
   Genes: ATTanz_1_CG10120 and ATTanz_1_CG10210 and ATTanz_1_CG10780 and ATTanz_1_CG10960 and AtCg00130 and AtCg00140
   Rhea 13065, 13066; KEGG R00086; MetaNetX MNXR153054

569. ATPase, EC 3.6.3.14
   Adenosine 5-diphosphate [chloroplast] + Orthophosphate [chloroplast] + 4 H+, proton [thylakoidLumen] + 0.0328775 prot_G01680 [chloroplast] + 0.00481268 prot_G01687 [chloroplast] + 0.0162728 prot_G01766 [chloroplast] + 0.032 prot_G01770 [chloroplast] + 0.0149979 prot_P56759 [chloroplast] + 0.00568091 prot_P56760 [chloroplast] -> H2O, water [chloroplast] + Adenosine 5-triphosphate [chloroplast] + 3 H+, proton [chloroplast]
   Genes: ATTanz_1_CG10120 and ATTanz_1_CG10210 and ATTanz_1_CG10770 and ATTanz_1_CG10970 and AtCg00130 and AtCg00140
   Rhea 13065, 13066; KEGG R00086; MetaNetX MNXR153054

570. ATPase (reversible), EC 3.6.3.14
   H2O, water [chloroplast] + Adenosine 5-triphosphate [chloroplast] + 3 H+, proton [chloroplast] + 0.0328775 prot_G01680 [chloroplast] + 0.00481268 prot_G01687 [chloroplast] + 0.0162728 prot_G01766 [chloroplast] + 0.032 prot_G01770 [chloroplast] + 0.0149979 prot_P56759 [chloroplast] + 0.00568091 prot_P56760 [chloroplast] -> Adenosine 5-diphosphate [chloroplast] + Orthophosphate [chloroplast] + 4 H+, proton [thylakoidLumen]
   Genes: ATTanz_1_CG10120 and ATTanz_1_CG10210 and ATTanz_1_CG10770 and ATTanz_1_CG10970 and AtCg00130 and AtCg00140
   Rhea 13065, 13066; KEGG R00086; MetaNetX MNXR153054

571. ATPase, EC 3.6.3.14
   Adenosine 5-diphosphate [chloroplast] + Orthophosphate [chloroplast] + 4 H+, proton [thylakoidLumen] + 0.0328775 prot_G01572 [chloroplast] + 0.032 prot_G01637 [chloroplast] + 0.0162728 prot_G01651 [chloroplast] + 0.00481268 prot_G01660 [chloroplast] + 0.0149979 prot_P56759 [chloroplast] + 0.00568091 prot_P56760 [chloroplast] -> H2O, water [chloroplast] + Adenosine 5-triphosphate [chloroplast] + 3 H+, proton [chloroplast]
   Genes: ATTanz_1_CG10060 and ATTanz_1_CG10370 and ATTanz_1_CG10780 and ATTanz_1_CG10860 and AtCg00130 and AtCg00140
   Rhea 13065, 13066; KEGG R00086; MetaNetX MNXR153054

572. ATPase (reversible), EC 3.6.3.14
   H2O, water [chloroplast] + Adenosine 5-triphosphate [chloroplast] + 3 H+, proton [chloroplast] + 0.0328775 prot_G01572 [chloroplast] + 0.032 prot_G01637 [chloroplast] + 0.0162728 prot_G01651 [chloroplast] + 0.00481268 prot_G01660 [chloroplast] + 0.0149979 prot_P56759 [chloroplast] + 0.00568091 prot_P56760 [chloroplast] -> Adenosine 5-diphosphate [chloroplast] + Orthophosphate [chloroplast] + 4 H+, proton [thylakoidLumen]
   Genes: ATTanz_1_CG10060 and ATTanz_1_CG10370 and ATTanz_1_CG10780 and ATTanz_1_CG10860 and AtCg00130 and AtCg00140
   Rhea 13065, 13066; KEGG R00086; MetaNetX MNXR153054

573. ATPase, EC 3.6.3.14
   Adenosine 5-diphosphate [chloroplast] + Orthophosphate [chloroplast] + 4 H+, proton [thylakoidLumen] + 0.0328775 prot_G01572 [chloroplast] + 0.032 prot_G01612 [chloroplast] + 0.0162728 prot_G01651 [chloroplast] + 0.00481268 prot_G01687 [chloroplast] + 0.0149979 prot_P56759 [chloroplast] + 0.00568091 prot_P56760 [chloroplast] -> H2O, water [chloroplast] + Adenosine 5-triphosphate [chloroplast] + 3 H+, proton [chloroplast]
   Genes: ATTanz_1_CG10060 and ATTanz_1_CG10370 and ATTanz_1_CG10770 and ATTanz_1_CG10870 and AtCg00130 and AtCg00140
   Rhea 13065, 13066; KEGG R00086; MetaNetX MNXR153054

574. ATPase (reversible), EC 3.6.3.14
   H2O, water [chloroplast] + Adenosine 5-triphosphate [chloroplast] + 3 H+, proton [chloroplast] + 0.0328775 prot_G01572 [chloroplast] + 0.032 prot_G01612 [chloroplast] + 0.0162728 prot_G01651 [chloroplast] + 0.00481268 prot_G01687 [chloroplast] + 0.0149979 prot_P56759 [chloroplast] + 0.00568091 prot_P56760 [chloroplast] -> Adenosine 5-diphosphate [chloroplast] + Orthophosphate [chloroplast] + 4 H+, proton [thylakoidLumen]
   Genes: ATTanz_1_CG10060 and ATTanz_1_CG10370 and ATTanz_1_CG10770 and ATTanz_1_CG10870 and AtCg00130 and AtCg00140
   Rhea 13065, 13066; KEGG R00086; MetaNetX MNXR153054

575. ATPase, EC 3.6.3.14
   Adenosine 5-diphosphate [chloroplast] + Orthophosphate [chloroplast] + 4 H+, proton [thylakoidLumen] + 0.032 prot_G01637 [chloroplast] + 0.0328775 prot_G01645 [chloroplast] + 0.00481268 prot_G01660 [chloroplast] + 0.0162728 prot_G01762 [chloroplast] + 0.0149979 prot_P56759 [chloroplast] + 0.00568091 prot_P56760 [chloroplast] -> H2O, water [chloroplast] + Adenosine 5-triphosphate [chloroplast] + 3 H+, proton [chloroplast]
   Genes: ATTanz_1_CG10050 and ATTanz_1_CG10380 and ATTanz_1_CG10780 and ATTanz_1_CG10860 and AtCg00130 and AtCg00140
   Rhea 13065, 13066; KEGG R00086; MetaNetX MNXR153054

576. ATPase (reversible), EC 3.6.3.14
   H2O, water [chloroplast] + Adenosine 5-triphosphate [chloroplast] + 3 H+, proton [chloroplast] + 0.032 prot_G01637 [chloroplast] + 0.0328775 prot_G01645 [chloroplast] + 0.00481268 prot_G01660 [chloroplast] + 0.0162728 prot_G01762 [chloroplast] + 0.0149979 prot_P56759 [chloroplast] + 0.00568091 prot_P56760 [chloroplast] -> Adenosine 5-diphosphate [chloroplast] + Orthophosphate [chloroplast] + 4 H+, proton [thylakoidLumen]
   Genes: ATTanz_1_CG10050 and ATTanz_1_CG10380 and ATTanz_1_CG10780 and ATTanz_1_CG10860 and AtCg00130 and AtCg00140
   Rhea 13065, 13066; KEGG R00086; MetaNetX MNXR153054

577. ATPase, EC 3.6.3.14
   Adenosine 5-diphosphate [chloroplast] + Orthophosphate [chloroplast] + 4 H+, proton [thylakoidLumen] + 0.032 prot_G01612 [chloroplast] + 0.0328775 prot_G01645 [chloroplast] + 0.00481268 prot_G01687 [chloroplast] + 0.0162728 prot_G01762 [chloroplast] + 0.0149979 prot_P56759 [chloroplast] + 0.00568091 prot_P56760 [chloroplast] -> H2O, water [chloroplast] + Adenosine 5-triphosphate [chloroplast] + 3 H+, proton [chloroplast]
   Genes: ATTanz_1_CG10050 and ATTanz_1_CG10380 and ATTanz_1_CG10770 and ATTanz_1_CG10870 and AtCg00130 and AtCg00140
   Rhea 13065, 13066; KEGG R00086; MetaNetX MNXR153054

578. ATPase (reversible), EC 3.6.3.14
   H2O, water [chloroplast] + Adenosine 5-triphosphate [chloroplast] + 3 H+, proton [chloroplast] + 0.032 prot_G01612 [chloroplast] + 0.0328775 prot_G01645 [chloroplast] + 0.00481268 prot_G01687 [chloroplast] + 0.0162728 prot_G01762 [chloroplast] + 0.0149979 prot_P56759 [chloroplast] + 0.00568091 prot_P56760 [chloroplast] -> Adenosine 5-diphosphate [chloroplast] + Orthophosphate [chloroplast] + 4 H+, proton [thylakoidLumen]
   Genes: ATTanz_1_CG10050 and ATTanz_1_CG10380 and ATTanz_1_CG10770 and ATTanz_1_CG10870 and AtCg00130 and AtCg00140
   Rhea 13065, 13066; KEGG R00086; MetaNetX MNXR153054

579. ATPase, EC 3.6.3.14
   Adenosine 5-diphosphate [chloroplast] + Orthophosphate [chloroplast] + 4 H+, proton [thylakoidLumen] + 0.0328775 prot_G01572 [chloroplast] + 0.032 prot_G01612 [chloroplast] + 0.00481268 prot_G01750 [chloroplast] + 0.0162728 prot_G01781 [chloroplast] + 0.0149979 prot_P56759 [chloroplast] + 0.00568091 prot_P56760 [chloroplast] -> H2O, water [chloroplast] + Adenosine 5-triphosphate [chloroplast] + 3 H+, proton [chloroplast]
   Genes: ATTanz_1_CG10320 and ATTanz_1_CG10370 and ATTanz_1_CG10870 and ATTanz_1_CG10960 and AtCg00130 and AtCg00140
   Rhea 13065, 13066; KEGG R00086; MetaNetX MNXR153054

580. ATPase (reversible), EC 3.6.3.14
   H2O, water [chloroplast] + Adenosine 5-triphosphate [chloroplast] + 3 H+, proton [chloroplast] + 0.0328775 prot_G01572 [chloroplast] + 0.032 prot_G01612 [chloroplast] + 0.00481268 prot_G01750 [chloroplast] + 0.0162728 prot_G01781 [chloroplast] + 0.0149979 prot_P56759 [chloroplast] + 0.00568091 prot_P56760 [chloroplast] -> Adenosine 5-diphosphate [chloroplast] + Orthophosphate [chloroplast] + 4 H+, proton [thylakoidLumen]
   Genes: ATTanz_1_CG10320 and ATTanz_1_CG10370 and ATTanz_1_CG10870 and ATTanz_1_CG10960 and AtCg00130 and AtCg00140
   Rhea 13065, 13066; KEGG R00086; MetaNetX MNXR153054

581. ATPase, EC 3.6.3.14
   Adenosine 5-diphosphate [chloroplast] + Orthophosphate [chloroplast] + 4 H+, proton [thylakoidLumen] + 0.032 prot_G01612 [chloroplast] + 0.00481268 prot_G01660 [chloroplast] + 0.0328775 prot_G01681 [chloroplast] + 0.0162728 prot_G01787 [chloroplast] + 0.0149979 prot_P56759 [chloroplast] + 0.00568091 prot_P56760 [chloroplast] -> H2O, water [chloroplast] + Adenosine 5-triphosphate [chloroplast] + 3 H+, proton [chloroplast]
   Genes: ATTanz_1_CG10130 and ATTanz_1_CG10200 and ATTanz_1_CG10860 and ATTanz_1_CG10870 and AtCg00130 and AtCg00140
   Rhea 13065, 13066; KEGG R00086; MetaNetX MNXR153054

582. ATPase (reversible), EC 3.6.3.14
   H2O, water [chloroplast] + Adenosine 5-triphosphate [chloroplast] + 3 H+, proton [chloroplast] + 0.032 prot_G01612 [chloroplast] + 0.00481268 prot_G01660 [chloroplast] + 0.0328775 prot_G01681 [chloroplast] + 0.0162728 prot_G01787 [chloroplast] + 0.0149979 prot_P56759 [chloroplast] + 0.00568091 prot_P56760 [chloroplast] -> Adenosine 5-diphosphate [chloroplast] + Orthophosphate [chloroplast] + 4 H+, proton [thylakoidLumen]
   Genes: ATTanz_1_CG10130 and ATTanz_1_CG10200 and ATTanz_1_CG10860 and ATTanz_1_CG10870 and AtCg00130 and AtCg00140
   Rhea 13065, 13066; KEGG R00086; MetaNetX MNXR153054

583. ATPase, EC 3.6.3.14
   Adenosine 5-diphosphate [chloroplast] + Orthophosphate [chloroplast] + 4 H+, proton [thylakoidLumen] + 0.032 prot_G01612 [chloroplast] + 0.00481268 prot_G01660 [chloroplast] + 0.0328775 prot_G01680 [chloroplast] + 0.0162728 prot_G01766 [chloroplast] + 0.0149979 prot_P56759 [chloroplast] + 0.00568091 prot_P56760 [chloroplast] -> H2O, water [chloroplast] + Adenosine 5-triphosphate [chloroplast] + 3 H+, proton [chloroplast]
   Genes: ATTanz_1_CG10120 and ATTanz_1_CG10210 and ATTanz_1_CG10860 and ATTanz_1_CG10870 and AtCg00130 and AtCg00140
   Rhea 13065, 13066; KEGG R00086; MetaNetX MNXR153054

584. ATPase (reversible), EC 3.6.3.14
   H2O, water [chloroplast] + Adenosine 5-triphosphate [chloroplast] + 3 H+, proton [chloroplast] + 0.032 prot_G01612 [chloroplast] + 0.00481268 prot_G01660 [chloroplast] + 0.0328775 prot_G01680 [chloroplast] + 0.0162728 prot_G01766 [chloroplast] + 0.0149979 prot_P56759 [chloroplast] + 0.00568091 prot_P56760 [chloroplast] -> Adenosine 5-diphosphate [chloroplast] + Orthophosphate [chloroplast] + 4 H+, proton [thylakoidLumen]
   Genes: ATTanz_1_CG10120 and ATTanz_1_CG10210 and ATTanz_1_CG10860 and ATTanz_1_CG10870 and AtCg00130 and AtCg00140
   Rhea 13065, 13066; KEGG R00086; MetaNetX MNXR153054

585. ATPase, EC 3.6.3.14
   Adenosine 5-diphosphate [chloroplast] + Orthophosphate [chloroplast] + 4 H+, proton [thylakoidLumen] + 0.0328775 prot_G01633 [chloroplast] + 0.032 prot_G01637 [chloroplast] + 0.0162728 prot_G01651 [chloroplast] + 0.00481268 prot_G01687 [chloroplast] + 0.0149979 prot_P56759 [chloroplast] + 0.00568091 prot_P56760 [chloroplast] -> H2O, water [chloroplast] + Adenosine 5-triphosphate [chloroplast] + 3 H+, proton [chloroplast]
   Genes: ATTanz_1_CG10060 and ATTanz_1_CG10450 and ATTanz_1_CG10770 and ATTanz_1_CG10780 and AtCg00130 and AtCg00140
   Rhea 13065, 13066; KEGG R00086; MetaNetX MNXR153054

586. ATPase (reversible), EC 3.6.3.14
   H2O, water [chloroplast] + Adenosine 5-triphosphate [chloroplast] + 3 H+, proton [chloroplast] + 0.0328775 prot_G01633 [chloroplast] + 0.032 prot_G01637 [chloroplast] + 0.0162728 prot_G01651 [chloroplast] + 0.00481268 prot_G01687 [chloroplast] + 0.0149979 prot_P56759 [chloroplast] + 0.00568091 prot_P56760 [chloroplast] -> Adenosine 5-diphosphate [chloroplast] + Orthophosphate [chloroplast] + 4 H+, proton [thylakoidLumen]
   Genes: ATTanz_1_CG10060 and ATTanz_1_CG10450 and ATTanz_1_CG10770 and ATTanz_1_CG10780 and AtCg00130 and AtCg00140
   Rhea 13065, 13066; KEGG R00086; MetaNetX MNXR153054

587. ATPase, EC 3.6.3.14
   Adenosine 5-diphosphate [chloroplast] + Orthophosphate [chloroplast] + 4 H+, proton [thylakoidLumen] + 0.0328775 prot_G01572 [chloroplast] + 0.0162728 prot_G01651 [chloroplast] + 0.00481268 prot_G01750 [chloroplast] + 0.032 prot_G01773 [chloroplast] + 0.0149979 prot_P56759 [chloroplast] + 0.00568091 prot_P56760 [chloroplast] -> H2O, water [chloroplast] + Adenosine 5-triphosphate [chloroplast] + 3 H+, proton [chloroplast]
   Genes: ATTanz_1_CG10060 and ATTanz_1_CG10370 and ATTanz_1_CG10670 and ATTanz_1_CG10960 and AtCg00130 and AtCg00140
   Rhea 13065, 13066; KEGG R00086; MetaNetX MNXR153054

588. ATPase (reversible), EC 3.6.3.14
   H2O, water [chloroplast] + Adenosine 5-triphosphate [chloroplast] + 3 H+, proton [chloroplast] + 0.0328775 prot_G01572 [chloroplast] + 0.0162728 prot_G01651 [chloroplast] + 0.00481268 prot_G01750 [chloroplast] + 0.032 prot_G01773 [chloroplast] + 0.0149979 prot_P56759 [chloroplast] + 0.00568091 prot_P56760 [chloroplast] -> Adenosine 5-diphosphate [chloroplast] + Orthophosphate [chloroplast] + 4 H+, proton [thylakoidLumen]
   Genes: ATTanz_1_CG10060 and ATTanz_1_CG10370 and ATTanz_1_CG10670 and ATTanz_1_CG10960 and AtCg00130 and AtCg00140
   Rhea 13065, 13066; KEGG R00086; MetaNetX MNXR153054

589. ATPase, EC 3.6.3.14
   Adenosine 5-diphosphate [chloroplast] + Orthophosphate [chloroplast] + 4 H+, proton [thylakoidLumen] + 0.0328775 prot_G01572 [chloroplast] + 0.0162728 prot_G01651 [chloroplast] + 0.00481268 prot_G01758 [chloroplast] + 0.032 prot_G01770 [chloroplast] + 0.0149979 prot_P56759 [chloroplast] + 0.00568091 prot_P56760 [chloroplast] -> H2O, water [chloroplast] + Adenosine 5-triphosphate [chloroplast] + 3 H+, proton [chloroplast]
   Genes: ATTanz_1_CG10060 and ATTanz_1_CG10370 and ATTanz_1_CG10660 and ATTanz_1_CG10970 and AtCg00130 and AtCg00140
   Rhea 13065, 13066; KEGG R00086; MetaNetX MNXR153054

590. ATPase (reversible), EC 3.6.3.14
   H2O, water [chloroplast] + Adenosine 5-triphosphate [chloroplast] + 3 H+, proton [chloroplast] + 0.0328775 prot_G01572 [chloroplast] + 0.0162728 prot_G01651 [chloroplast] + 0.00481268 prot_G01758 [chloroplast] + 0.032 prot_G01770 [chloroplast] + 0.0149979 prot_P56759 [chloroplast] + 0.00568091 prot_P56760 [chloroplast] -> Adenosine 5-diphosphate [chloroplast] + Orthophosphate [chloroplast] + 4 H+, proton [thylakoidLumen]
   Genes: ATTanz_1_CG10060 and ATTanz_1_CG10370 and ATTanz_1_CG10660 and ATTanz_1_CG10970 and AtCg00130 and AtCg00140
   Rhea 13065, 13066; KEGG R00086; MetaNetX MNXR153054

591. ATPase, EC 3.6.3.14
   Adenosine 5-diphosphate [chloroplast] + Orthophosphate [chloroplast] + 4 H+, proton [thylakoidLumen] + 0.0162728 prot_G01615 [chloroplast] + 0.032 prot_G01637 [chloroplast] + 0.0328775 prot_G01645 [chloroplast] + 0.00481268 prot_G01687 [chloroplast] + 0.0149979 prot_P56759 [chloroplast] + 0.00568091 prot_P56760 [chloroplast] -> H2O, water [chloroplast] + Adenosine 5-triphosphate [chloroplast] + 3 H+, proton [chloroplast]
   Genes: ATTanz_1_CG10050 and ATTanz_1_CG10460 and ATTanz_1_CG10770 and ATTanz_1_CG10780 and AtCg00130 and AtCg00140
   Rhea 13065, 13066; KEGG R00086; MetaNetX MNXR153054

592. ATPase (reversible), EC 3.6.3.14
   H2O, water [chloroplast] + Adenosine 5-triphosphate [chloroplast] + 3 H+, proton [chloroplast] + 0.0162728 prot_G01615 [chloroplast] + 0.032 prot_G01637 [chloroplast] + 0.0328775 prot_G01645 [chloroplast] + 0.00481268 prot_G01687 [chloroplast] + 0.0149979 prot_P56759 [chloroplast] + 0.00568091 prot_P56760 [chloroplast] -> Adenosine 5-diphosphate [chloroplast] + Orthophosphate [chloroplast] + 4 H+, proton [thylakoidLumen]
   Genes: ATTanz_1_CG10050 and ATTanz_1_CG10460 and ATTanz_1_CG10770 and ATTanz_1_CG10780 and AtCg00130 and AtCg00140
   Rhea 13065, 13066; KEGG R00086; MetaNetX MNXR153054

593. ATPase, EC 3.6.3.14
   Adenosine 5-diphosphate [chloroplast] + Orthophosphate [chloroplast] + 4 H+, proton [thylakoidLumen] + 0.0328775 prot_G01645 [chloroplast] + 0.00481268 prot_G01750 [chloroplast] + 0.0162728 prot_G01762 [chloroplast] + 0.032 prot_G01773 [chloroplast] + 0.0149979 prot_P56759 [chloroplast] + 0.00568091 prot_P56760 [chloroplast] -> H2O, water [chloroplast] + Adenosine 5-triphosphate [chloroplast] + 3 H+, proton [chloroplast]
   Genes: ATTanz_1_CG10050 and ATTanz_1_CG10380 and ATTanz_1_CG10670 and ATTanz_1_CG10960 and AtCg00130 and AtCg00140
   Rhea 13065, 13066; KEGG R00086; MetaNetX MNXR153054

594. ATPase (reversible), EC 3.6.3.14
   H2O, water [chloroplast] + Adenosine 5-triphosphate [chloroplast] + 3 H+, proton [chloroplast] + 0.0328775 prot_G01645 [chloroplast] + 0.00481268 prot_G01750 [chloroplast] + 0.0162728 prot_G01762 [chloroplast] + 0.032 prot_G01773 [chloroplast] + 0.0149979 prot_P56759 [chloroplast] + 0.00568091 prot_P56760 [chloroplast] -> Adenosine 5-diphosphate [chloroplast] + Orthophosphate [chloroplast] + 4 H+, proton [thylakoidLumen]
   Genes: ATTanz_1_CG10050 and ATTanz_1_CG10380 and ATTanz_1_CG10670 and ATTanz_1_CG10960 and AtCg00130 and AtCg00140
   Rhea 13065, 13066; KEGG R00086; MetaNetX MNXR153054

595. ATPase, EC 3.6.3.14
   Adenosine 5-diphosphate [chloroplast] + Orthophosphate [chloroplast] + 4 H+, proton [thylakoidLumen] + 0.0328775 prot_G01645 [chloroplast] + 0.00481268 prot_G01758 [chloroplast] + 0.0162728 prot_G01762 [chloroplast] + 0.032 prot_G01770 [chloroplast] + 0.0149979 prot_P56759 [chloroplast] + 0.00568091 prot_P56760 [chloroplast] -> H2O, water [chloroplast] + Adenosine 5-triphosphate [chloroplast] + 3 H+, proton [chloroplast]
   Genes: ATTanz_1_CG10050 and ATTanz_1_CG10380 and ATTanz_1_CG10660 and ATTanz_1_CG10970 and AtCg00130 and AtCg00140
   Rhea 13065, 13066; KEGG R00086; MetaNetX MNXR153054

596. ATPase (reversible), EC 3.6.3.14
   H2O, water [chloroplast] + Adenosine 5-triphosphate [chloroplast] + 3 H+, proton [chloroplast] + 0.0328775 prot_G01645 [chloroplast] + 0.00481268 prot_G01758 [chloroplast] + 0.0162728 prot_G01762 [chloroplast] + 0.032 prot_G01770 [chloroplast] + 0.0149979 prot_P56759 [chloroplast] + 0.00568091 prot_P56760 [chloroplast] -> Adenosine 5-diphosphate [chloroplast] + Orthophosphate [chloroplast] + 4 H+, proton [thylakoidLumen]
   Genes: ATTanz_1_CG10050 and ATTanz_1_CG10380 and ATTanz_1_CG10660 and ATTanz_1_CG10970 and AtCg00130 and AtCg00140
   Rhea 13065, 13066; KEGG R00086; MetaNetX MNXR153054

597. ATPase, EC 3.6.3.14
   Adenosine 5-diphosphate [chloroplast] + Orthophosphate [chloroplast] + 4 H+, proton [thylakoidLumen] + 0.00481268 prot_G01660 [chloroplast] + 0.0328775 prot_G01661 [chloroplast] + 0.0162728 prot_G01766 [chloroplast] + 0.032 prot_G01773 [chloroplast] + 0.0149979 prot_P56759 [chloroplast] + 0.00568091 prot_P56760 [chloroplast] -> H2O, water [chloroplast] + Adenosine 5-triphosphate [chloroplast] + 3 H+, proton [chloroplast]
   Genes: ATTanz_1_CG10210 and ATTanz_1_CG10310 and ATTanz_1_CG10670 and ATTanz_1_CG10860 and AtCg00130 and AtCg00140
   Rhea 13065, 13066; KEGG R00086; MetaNetX MNXR153054

598. ATPase (reversible), EC 3.6.3.14
   H2O, water [chloroplast] + Adenosine 5-triphosphate [chloroplast] + 3 H+, proton [chloroplast] + 0.00481268 prot_G01660 [chloroplast] + 0.0328775 prot_G01661 [chloroplast] + 0.0162728 prot_G01766 [chloroplast] + 0.032 prot_G01773 [chloroplast] + 0.0149979 prot_P56759 [chloroplast] + 0.00568091 prot_P56760 [chloroplast] -> Adenosine 5-diphosphate [chloroplast] + Orthophosphate [chloroplast] + 4 H+, proton [thylakoidLumen]
   Genes: ATTanz_1_CG10210 and ATTanz_1_CG10310 and ATTanz_1_CG10670 and ATTanz_1_CG10860 and AtCg00130 and AtCg00140
   Rhea 13065, 13066; KEGG R00086; MetaNetX MNXR153054

599. ATPase, EC 3.6.3.14
   Adenosine 5-diphosphate [chloroplast] + Orthophosphate [chloroplast] + 4 H+, proton [thylakoidLumen] + 0.032 prot_G01612 [chloroplast] + 0.0328775 prot_G01661 [chloroplast] + 0.00481268 prot_G01758 [chloroplast] + 0.0162728 prot_G01766 [chloroplast] + 0.0149979 prot_P56759 [chloroplast] + 0.00568091 prot_P56760 [chloroplast] -> H2O, water [chloroplast] + Adenosine 5-triphosphate [chloroplast] + 3 H+, proton [chloroplast]
   Genes: ATTanz_1_CG10210 and ATTanz_1_CG10310 and ATTanz_1_CG10660 and ATTanz_1_CG10870 and AtCg00130 and AtCg00140
   Rhea 13065, 13066; KEGG R00086; MetaNetX MNXR153054

600. ATPase (reversible), EC 3.6.3.14
   H2O, water [chloroplast] + Adenosine 5-triphosphate [chloroplast] + 3 H+, proton [chloroplast] + 0.032 prot_G01612 [chloroplast] + 0.0328775 prot_G01661 [chloroplast] + 0.00481268 prot_G01758 [chloroplast] + 0.0162728 prot_G01766 [chloroplast] + 0.0149979 prot_P56759 [chloroplast] + 0.00568091 prot_P56760 [chloroplast] -> Adenosine 5-diphosphate [chloroplast] + Orthophosphate [chloroplast] + 4 H+, proton [thylakoidLumen]
   Genes: ATTanz_1_CG10210 and ATTanz_1_CG10310 and ATTanz_1_CG10660 and ATTanz_1_CG10870 and AtCg00130 and AtCg00140
   Rhea 13065, 13066; KEGG R00086; MetaNetX MNXR153054

Subsystem: Lightreactions